trehalose biosynthesis IV in an organism or community that the file does not name
Subsystem of ecoli (jotech/gapseq), a genome-scale metabolic model of an organism or community that the file does not name. It holds 3 reactions and 1 gene.

1. Maltose alpha-D-glucosylmutase (rxn01134_c0), EC 5.4.99.16
   Maltose <-> TRHL  (cytosol)
   Genes: NP_418660.1

2. Maltose alpha-D-glucosylmutase (rxn15225_c0), EC 5.4.99.16
   alpha-Maltose <-> TRHL  (cytosol)
   Genes: NP_418660.1

3. Maltose alpha-D-glucosylmutase (rxn15226_c0), EC 5.4.99.16
   beta-Maltose <-> TRHL  (cytosol)
   Genes: NP_418660.1